NAD metabolism in Streptococcus mutans T4
Subsystem of AGORA2 Streptococcus mutans T4, a genome-scale metabolic model of Streptococcus mutans T4, version 2.01. It holds 14 reactions and 16 genes.

reaction | equation | compartment | EC | gene rule | PMID
NADK: NAD Kinase | ATP + Nicotinamide adenine dinucleotide -> ADP + proton + Nicotinamide adenine dinucleotide phosphate | cytosol | 2.7.1.23 | SMU63_RS08915 | -
NADK2: NAD kinase (dTTP) | dTTP + Nicotinamide adenine dinucleotide -> dTDP + proton + Nicotinamide adenine dinucleotide phosphate | cytosol | 2.7.1.23 | SMU63_RS08915 | -
NMNAT: nicotinamide-nucleotide adenylyltransferase | ATP + proton + NMN -> Nicotinamide adenine dinucleotide + Diphosphate | cytosol | 2.7.7.1, 2.7.7.18 | SMU63_RS07660 | -
NMNPH: NMN phosphatase | ADP + proton + NMN -> ATP + N-Ribosylnicotinamide | cytosol | 3.1.3.2 | SMU63_RS06590 | -
PNP: Purine-Nucleoside Phosphorylase | hydrogenphosphate + N-Ribosylnicotinamide <-> proton + Nicotinamide + alpha-D-Ribose 1-phosphate | cytosol | 2.4.2.-, 2.4.2.1 | (SMU63_RS06305 or SMU63_RS06315) or SMU63_RS06305 or (WP_002268687.1 or WP_002284043.1 or WP_002264102.1) | -
NNAM: nicotinamidase | Water + Nicotinamide -> Nicotinate + Ammonium | cytosol | 3.5.1.19 | SMU63_RS07595 | -
NAPRT: NAPRTase | proton + Nicotinate + 5-Phospho-alpha-D-ribose 1-diphosphate -> Nicotinate D-ribonucleotide + Diphosphate | cytosol | 2.4.2.11 | I6L88_RS06755 [WP_002267026.1] or SMU63_RS09245 | -
NNATr: Nicotinate-Nucleotide Adenylyltransferase | ATP + proton + Nicotinate D-ribonucleotide -> Deamino-NAD+ + Diphosphate | cytosol | 2.7.7.1, 2.7.7.18 | 857132.3.360_4.peg | -
NADS1: NAD synthase (nh3) | ATP + Deamino-NAD+ + Ammonium -> AMP + proton + Nicotinamide adenine dinucleotide + Diphosphate | cytosol | 6.3.1.5, 6.3.5.1 | 857132.3.35.peg | -
NADS2: NAD Synthase (Glutamine-Hydrolysing) | ATP + Deamino-NAD+ + L-glutamine + Water -> AMP + L-glutamate + proton + Nicotinamide adenine dinucleotide + Diphosphate | cytosol | 6.3.5.1 | WP_002267555.1 | -
NNDMBRT: Nicotinate-nucleotide dimethylbenzimidazole phosphoribosyltransferase | 5,6-Dimethylbenzimidazole + Nicotinate D-ribonucleotide -> N1-(5-Phospho-alpha-D-ribosyl)-5,6-dimethylbenzimidazole + proton + Nicotinate | cytosol | 2.4.2.21 | - | -
NP1_r: nucleotide phosphatase | proton + Nicotinate + alpha-D-Ribose 1-phosphate <-> Nicotinate D-ribonucleoside + hydrogenphosphate | cytosol | 2.4.2.1 | (SMU63_RS06315 or SMU63_RS06305) or (WP_002268687.1 or WP_002284043.1 or WP_002264102.1) | -
NT5C: Nicotinate D-Ribonucleotide Phosphohydrolase | Water + Nicotinate D-ribonucleotide -> Nicotinate D-ribonucleoside + hydrogenphosphate | cytosol | 3.1.3.-, 3.1.3.5 | SMU63_RS02010 | -
NPR: NADH peroxidase | Hydrogen peroxide + proton + Nicotinamide adenine dinucleotide - reduced -> 2 Water + Nicotinamide adenine dinucleotide | cytosol | - | SMU63_RS06715 or SMU63_RS06715 | -